Anabaena_sp__90_net_KBase_model (jackmeersman/ComputationalBiologyResearch): Nitrogen metabolism
Organism: Anabaena sp. 90
4 reactions and 10 genes.
The model file names no subsystems; reactions are grouped by the subsystem or pathway that their identifiers have in BiGG, VMH, KEGG or MetaCyc, so a group may be only a fragment of its pathway.

- H+ + H2CO3 <=> H2O + CO2 in the cytosol_0. carbonate hydro lyase carbon dioxide forming (EC 4.2.1.1), encoded by kb|g.26751.CDS.1041 or kb|g.26751.CDS.620.
- 3 NADH + 5 H+ + Nitrite => 2 H2O + 3 NAD + NH3 in the cytosol_0. ammonium-hydroxide:NADP+ oxidoreductase (EC 1.6.6.-, 1.7.1.15, 1.7.1.4), encoded by kb|g.26751.CDS.4438.
- 2 H2O + NH3 + 6 Oxidizedferredoxin <=> 8 H+ + Nitrite + 6 Reducedferredoxin in the cytosol_0. Ammonia:ferredoxin oxidoreductase (EC 1.7.7.1), encoded by kb|g.26751.CDS.4676 or kb|g.26751.CDS.5187.
- 16 H2O + 16 ATP + N2 + 8 Reducedferredoxin <=> 16 ADP + 16 Phosphate + 2 NH3 + 6 H+ + 8 Oxidizedferredoxin + H2 in the cytosol_0. reduced ferredoxin:dinitrogen oxidoreductase (ATP-hydrolysing) (EC 1.18.6.1), encoded by ((kb|g.26751.CDS.4856)) or ((kb|g.26751.CDS.4186)) or ((kb|g.26751.CDS.3632 or kb|g.26751.CDS.4280 or kb|g.26751.CDS.3963)).